1196189.3 (emmamglass/PATHGENN): Pentose and glucuronate interconversions
Organism: Listeria monocytogenes serotype 1/2a str. 10-1046
8 reactions and 10 genes.
The model file names no subsystems; reactions are grouped by the subsystem or pathway that their identifiers have in BiGG, VMH, KEGG or MetaCyc, so a group may be only a fragment of its pathway.
The model names genes by KEGG entries, such as lmo:lmo1087. These are probably homologs, not this organism's own genes.

reaction | equation | compartment | EC | gene rule | PMID
rxn01113_c: D-Ribitol-5-phosphate:NADP+ 2-oxidoreductase | NADP + Ribitol 5-phosphate <-> NADPH + D-Ribulose5-phosphate + H+ | cytosol | 1.1.1.137, 1.1.1.405 | lmo:lmo1087 | -
rxn37675_c: 2,3-cis-polyol(DPN) dehydrogenase (C3-5) | Xylitol + NAD <-> D-Lyxulose + NADH + H+ | cytosol | 1.1.1.9 | lmn:LM5578_0529 or lmo:lmo2663 or lmn:LM5578_0196 | -
rxn38117_c: GALU | Glucose-1-phosphate + UTP <-> PPi + UDP-glucose | cytosol | 2.7.7.9 | lmo:lmo1078 | -
rxn01390_c: Atp:L-Xylulose 1-Phosphotransferase | L-Lyxulose + ATP <-> L-Xylulose 1-phosphate + ADP + H+ | cytosol | 2.7.1.5 | lmn:LM5578_0009 | -
rxn01308_c: L-Xylulose 1-Phosphate Glycolaldehyde-Lyase (Glycerone-Phosphate-Forming) | L-Xylulose 1-phosphate <-> Glycerone-phosphate + Glycolaldehyde | cytosol | 4.1.2.19 | lmn:LM5578_0011 | -
rxn02089_c: CTP:D-ribitol-5-phosphate cytidylyltransferase | CTP + Ribitol 5-phosphate <-> CDP-ribitol + PPi | cytosol | 2.7.7.40 | lmo:lmo1086 | -
rxn15188_c: D-xylose:NADP+ 1-oxidoreductase | beta-D-Xylose + NADP <-> D-Xylonolactone + NADPH + H+ | cytosol | 1.1.1.179 | ppeo:ABE82_04575 | -
rxn33862_c: Ribulose Phosphate 3 Epimerase | L-ribulose-5-phosphate <-> L-Xylulose 5-phosphate | cytosol | 5.-.-.-, 5.1.3.1, 5.1.3.22 | src:M271_39285 | -

Genes: lmo:lmo1087, lmn:LM5578_0529, lmo:lmo2663, lmn:LM5578_0196, lmo:lmo1078, lmn:LM5578_0009, lmo:lmo1086, ppeo:ABE82_04575, lmn:LM5578_0011, src:M271_39285